A KEGG organism pathway
Organism: Escherichia coli O83:H1 NRG 857C (AIEC) (Prokaryotes > Bacteria > Enterobacteria > Escherichia)
The steps and any description are KEGG's general ones. This genome's genes are matched to them by orthology.

[Interactions and regulation]
NRG857_12115 [ptsI] activates NRG857_12110 [ptsH]/NRG857_17295 [ptsH] by phosphorylation.
NRG857_12110 [ptsH]/NRG857_17295 [ptsH] activates the complex of NRG857_12120 [crr] + NRG857_05310 [ptsG], NRG857_03020 [nagE], the complex of NRG857_08120 [malX]/NRG857_13905 [malX] + NRG857_12120 [crr], NRG857_18535 [bglF], the complex of NRG857_13285 [ascF] + NRG857_12120 [crr], the complex of NRG857_21570 [treB] + NRG857_12120 [crr], the complex of murP + NRG857_12120 [crr], the complex of NRG857_07580 [celB]/NRG857_08700 [celB] + NRG857_07585 [celA]/NRG857_08705 [celA] + NRG857_07575 [celC]/NRG857_08695 [celC], cmtB/NRG857_14405 [mtlA]/NRG857_17890 [mtlA], the complex of NRG857_09095 [manZ] + NRG857_09090 [manY] + NRG857_09085 [manX], the complex of NRG857_20065 [sorM] + NRG857_20070 [sorA] + NRG857_20075 [sorB] + NRG857_20080 [sorF], the complex of NRG857_15560 [agaV] + NRG857_15570 [agaE] + NRG857_15565 [agaW] + NRG857_15575 [agaF], the complex of NRG857_15595 [agaB] + NRG857_15575 [agaF] + NRG857_15605 [agaD] + NRG857_15600 [agaC], the complex of NRG857_13225 [srlE] + NRG857_13230 [srlB] + NRG857_13220 [srlA], the complex of NRG857_10075 [gatB]/NRG857_10625 [gatB]/NRG857_17280 [gatB] + NRG857_10070 [gatC] group (NRG857_10070 [gatC], NRG857_10095 [gatC], NRG857_10620 [gatC], NRG857_17285 [gatC]) + NRG857_10080 [gatA] group (NRG857_10080 [gatA], NRG857_10105 [gatA], NRG857_10630 [gatA], NRG857_17275 [gatA]), the complex of ulaA + NRG857_21320 [ulaC] + NRG857_21315 [ulaB] and NRG857_19040 [ptsG] by phosphorylation.
The complex of NRG857_12120 [crr] + NRG857_05310 [ptsG] is linked to D-Glucose 6-phosphate (relation type not given).
The complex of NRG857_09095 [manZ] + NRG857_09090 [manY] + NRG857_09085 [manX] is linked to D-Mannose 6-phosphate (relation type not given).
NRG857_19040 [ptsG] is linked to D-Glucose 6-phosphate (relation type not given).
NRG857_03020 [nagE] is linked to N-Acetyl-D-glucosamine 6-phosphate (relation type not given).
The complex of NRG857_08120 [malX]/NRG857_13905 [malX] + NRG857_12120 [crr] is linked to Maltose 6'-phosphate/D-Glucose 6-phosphate (relation type not given).
The complex of NRG857_20065 [sorM] + NRG857_20070 [sorA] + NRG857_20075 [sorB] + NRG857_20080 [sorF] is linked to Sorbose 1-phosphate (relation type not given).
NRG857_18535 [bglF] is linked to Arbutin 6-phosphate/Salicin 6-phosphate (relation type not given).
The complex of NRG857_13285 [ascF] + NRG857_12120 [crr] is linked to Arbutin 6-phosphate/Salicin 6-phosphate/6-Phospho-beta-D-glucosyl-(1,4)-D-glucose (relation type not given).
The complex of NRG857_15595 [agaB] + NRG857_15575 [agaF] + NRG857_15605 [agaD] + NRG857_15600 [agaC] is linked to D-Galactosamine 6-phosphate (relation type not given).
The complex of NRG857_15560 [agaV] + NRG857_15570 [agaE] + NRG857_15565 [agaW] + NRG857_15575 [agaF] is linked to N-Acetyl-D-galactosamine 6-phosphate (relation type not given).
The complex of murP + NRG857_12120 [crr] is linked to N-Acetylmuramic acid 6-phosphate (relation type not given).
The complex of NRG857_21570 [treB] + NRG857_12120 [crr] is linked to alpha,alpha'-Trehalose 6-phosphate (relation type not given).
The complex of NRG857_10075 [gatB]/NRG857_10625 [gatB]/NRG857_17280 [gatB] + NRG857_10070 [gatC] group + NRG857_10080 [gatA] group is linked to Galactitol 1-phosphate (relation type not given).
The complex of NRG857_13225 [srlE] + NRG857_13230 [srlB] + NRG857_13220 [srlA] is linked to Sorbitol 6-phosphate (relation type not given).
cmtB/NRG857_14405 [mtlA]/NRG857_17890 [mtlA] is linked to D-Mannitol 1-phosphate (relation type not given).
The complex of ulaA + NRG857_21320 [ulaC] + NRG857_21315 [ulaB] is linked to L-Ascorbate 6-phosphate (relation type not given).
The complex of NRG857_07580 [celB]/NRG857_08700 [celB] + NRG857_07585 [celA]/NRG857_08705 [celA] + NRG857_07575 [celC]/NRG857_08695 [celC] is linked to N,N'-Diacetylchitobiose 6'-phosphate/6-Phospho-beta-D-glucosyl-(1,4)-D-glucose (relation type not given).
NRG857_12115 [ptsI] activates NRG857_11010 [fruB] group (NRG857_11010 [fruB], NRG857_12110 [ptsH], NRG857_17295 [ptsH], NRG857_21820 [fruB]) by phosphorylation.
NRG857_11010 [fruB] group activates NRG857_11000 [fruA] group (NRG857_11000 [fruA], NRG857_18195 [fruA], NRG857_18200 [fruAb], NRG857_18205 [fruB]) by phosphorylation.
D-Glucose is linked to the complex of NRG857_12120 [crr] + NRG857_05310 [ptsG] (relation type not given).
D-Mannose is linked to the complex of NRG857_09095 [manZ] + NRG857_09090 [manY] + NRG857_09085 [manX] (relation type not given).
fruK is linked to D-Fructose 1,6-bisphosphate (relation type not given).
N-Acetyl-D-glucosamine is linked to NRG857_03020 [nagE] (relation type not given).
Maltose/D-Glucose is linked to the complex of NRG857_08120 [malX]/NRG857_13905 [malX] + NRG857_12120 [crr] (relation type not given).
D-Glucose/D-Glucoside is linked to NRG857_19040 [ptsG] (relation type not given).
Sorbose is linked to the complex of NRG857_20065 [sorM] + NRG857_20070 [sorA] + NRG857_20075 [sorB] + NRG857_20080 [sorF] (relation type not given).
NRG857_13975 [ptsP] activates NRG857_15900 [ptsO] by phosphorylation.
NRG857_15900 [ptsO] activates NRG857_15890 [ptsN] by phosphorylation.
Arbutin/Salicin is linked to NRG857_18535 [bglF] (relation type not given).
Arbutin/Salicin/Cellobiose is linked to the complex of NRG857_13285 [ascF] + NRG857_12120 [crr] (relation type not given).
N-Acetyl-D-galactosamine is linked to the complex of NRG857_15560 [agaV] + NRG857_15570 [agaE] + NRG857_15565 [agaW] + NRG857_15575 [agaF] (relation type not given).
D-Galactosamine is linked to the complex of NRG857_15595 [agaB] + NRG857_15575 [agaF] + NRG857_15605 [agaD] + NRG857_15600 [agaC] (relation type not given).
Nitrogen is linked to NRG857_15890 [ptsN] (relation type not given).
alpha,alpha-Trehalose is linked to the complex of NRG857_21570 [treB] + NRG857_12120 [crr] (relation type not given).
N-Acetylmuramate is linked to the complex of murP + NRG857_12120 [crr] (relation type not given).
D-Sorbitol is linked to the complex of NRG857_13225 [srlE] + NRG857_13230 [srlB] + NRG857_13220 [srlA] (relation type not given).
Galactitol is linked to the complex of NRG857_10075 [gatB]/NRG857_10625 [gatB]/NRG857_17280 [gatB] + NRG857_10070 [gatC] group + NRG857_10080 [gatA] group (relation type not given).
Mannitol is linked to cmtB/NRG857_14405 [mtlA]/NRG857_17890 [mtlA] (relation type not given).
Ascorbate is linked to the complex of ulaA + NRG857_21320 [ulaC] + NRG857_21315 [ulaB] (relation type not given).
Cellobiose/Chitobiose is linked to the complex of NRG857_07580 [celB]/NRG857_08700 [celB] + NRG857_07585 [celA]/NRG857_08705 [celA] + NRG857_07575 [celC]/NRG857_08695 [celC] (relation type not given).

[Genes]
NRG857_12115: phosphoenolpyruvate-protein phosphotransferase [K08483; EC 2.7.3.9]
NRG857_12110: phosphohistidinoprotein-hexose phosphotransferase component of PTS system (Hpr) [K02784]
NRG857_17295: putative phosphocarrier HPr protein of a carbohydrate phosphotransferase system [K02784]
NRG857_19040: fused glucose-specific PTS enzymes: IIBcomponent and IIC component [K20118; EC 2.7.1.199]
NRG857_12120: glucose-specific PTS system component [K02777; EC 2.7.1.-]
NRG857_05310: glucose-specific PTS system IIBC components [K02779; EC 2.7.1.199]
NRG857_03020: N-acetyl glucosamine specific PTS system components IIABC [K02804; EC 2.7.1.193]
NRG857_08120: bifunctional maltose and glucose-specific PTS system components IICB [K02791; EC 2.7.1.199, 2.7.1.208]
NRG857_13905: Phosphotransferase system system, maltose and glucose-specific IIABC component [K02791; EC 2.7.1.199, 2.7.1.208]
NRG857_18535: beta-glucoside-specific PTS system components IIABC [K02757; EC 2.7.1.-]
NRG857_13285: cellobiose/arbutin/salicin-specific PTS system components IIBC [K02753; EC 2.7.1.-]
NRG857_21570: trehalose(maltose)-specific PTS system components IIBC [K02819; EC 2.7.1.201]
murP (NRG857_12170): N-acetylmuramic acid phosphotransfer permease [K11192; EC 2.7.1.192]
cmtB (NRG857_14410): putative mannitol phosphotransferase subunit EIIA [K02798; EC 2.7.1.197]
NRG857_14405: putative fused mannitol-specific PTS enzymes: IIB component/IIC component [K02800; EC 2.7.1.197]
NRG857_17890: fused mannitol-specific PTS enzymes: IIA components; IIB components; IIC components [K02800; EC 2.7.1.197]
NRG857_07575: putative phosphotransferase system PTS, lactose/cellobiose-specific IIA subunit [K02759; EC 2.7.1.196, 2.7.1.205]
NRG857_08695: N,N'-diacetylchitobiose-specific PTS system transporter subunit IIA [K02759; EC 2.7.1.196, 2.7.1.205]
NRG857_07585: putative cellobiose-specific phosphotransferase enzyme IIB component [K02760; EC 2.7.1.196, 2.7.1.205]
NRG857_08705: N,N'-diacetylchitobiose-specific PTS system transporter subunit IIB [K02760; EC 2.7.1.196, 2.7.1.205]
NRG857_07580: putative PTS system, cellobiose-specific IIC component [K02761]
NRG857_08700: N,N'-diacetylchitobiose-specific PTS system transporter subunit IIC [K02761]
NRG857_09085: fused mannose-specific PTS enzymes: IIA component; IIB component [K02794; EC 2.7.1.191]
NRG857_09090: mannose-specific enzyme IIC component of PTS [K02795]
NRG857_09095: mannose-specific PTS system protein IID [K02796]
NRG857_20080: PTS system, sorbose-specific IIA component [K02812; EC 2.7.1.206]
NRG857_20075: sorbose-specific phosphotransferase enzyme IIB component (PTS system) [K02813; EC 2.7.1.206]
NRG857_20070: sorbose permease IIC component (PTS system) [K02814]
NRG857_20065: sorbose permease IID component [K02815]
NRG857_15575: N-acetyl-galactosamine/galactosamine PTS system enzyme IIA component [K02744; EC 2.7.1.-]
NRG857_15560: N-acetylgalactosamine-specific PTS system transporter subunit IIB [K02745; EC 2.7.1.-]
NRG857_15565: N-acetylgalactosamine-specific enzyme IIC component of PTS [K02746]
NRG857_15570: putative hexose/hexosamine family PTS permease IID component [K02747]
NRG857_15595: N-acetylgalactosamine-specific PTS system transporter subunit IIB [K10984; EC 2.7.1.-]
NRG857_15600: N-acetylgalactosamine-specific PTS system transporter subunit IIC [K10985]
NRG857_15605: N-acetylgalactosamine-specific PTS system transporter subunit IID [K10986]
NRG857_13230: glucitol/sorbitol-specific PTS system component IIA [K02781; EC 2.7.1.198]
NRG857_13225: glucitol/sorbitol-specific enzyme IIB component of PTS [K02782; EC 2.7.1.198]
NRG857_13220: glucitol/sorbitol-specific enzyme IIC component of PTS [K02783]
NRG857_10080: putative PTS IIA-like nitrogen-regulatory protein PtsN [K02773; EC 2.7.1.200]
NRG857_10105: putative PTS IIA-like nitrogen-regulatory protein PtsN [K02773; EC 2.7.1.200]
NRG857_10630: galactitol-specific PTS system component IIA [K02773; EC 2.7.1.200]
NRG857_17275: putative phosphotransferase system enzyme subunit IIA [K02773; EC 2.7.1.200]
NRG857_10075: phosphotransferase system lactose/cellobiose-specific IIB subunit [K02774; EC 2.7.1.200]
NRG857_10625: galactitol-specific PTS system component IIB [K02774; EC 2.7.1.200]
NRG857_17280: putative phosphotransferase system enzyme IIB [K02774; EC 2.7.1.200]
NRG857_10070: PTS system galactitol-specific IIC component [K02775]
NRG857_10095: PTS system galactitol-specific IIC component [K02775]
NRG857_10620: galactitol-specific enzyme IIC component of PTS [K02775]
NRG857_17285: putative phosphotransferase system permease component IIC [K02775]
NRG857_21320: L-ascorbate-specific enzyme IIA component of PTS [K02821; EC 2.7.1.194]
NRG857_21315: L-ascorbate-specific enzyme IIB component of PTS [K02822; EC 2.7.1.194]
ulaA (NRG857_21310): ascorbate-specific PTS system enzyme IIC [K03475]
NRG857_11010: bifunctional fructose-specific PTS IIA/HPr protein [K11183; EC 2.7.1.202]
NRG857_21820: putative phosphoenolpyruvate-protein phosphoryltransferase PptE [K23993; EC 2.7.3.9, 2.7.1.202]
NRG857_11000: fructose-specific PTS system IIBC component [K02770; EC 2.7.1.202]
NRG857_18195: predicted fructose-specific PTS enzyme, IIC component [K02770; EC 2.7.1.202]
NRG857_18200: putative phosphotransferase system, fructose-specific IIB subunit [K02769; EC 2.7.1.202]
NRG857_18205: putative phosphotransferase system (PTS), fructose-specific IIA component [K02768; EC 2.7.1.202]
fruK (NRG857_11005): 1-phosphofructokinase [K00882; EC 2.7.1.56]
NRG857_13975: fused phosphoenolpyruvate-protein phosphotransferase PtsP/GAF domain protein [K08484; EC 2.7.3.9]
NRG857_15900: phosphohistidinoprotein-hexose phosphotransferase component of N-regulated PTS system (Npr) [K08485]
NRG857_15890: PTS IIA-like nitrogen-regulatory protein PtsN [K02806; EC 2.7.1.-]

The pathway described above: Phosphotransferase system (PTS) - Escherichia coli O83:H1 NRG 857C (AIEC)
KEGG pathway eln02060
Class: Environmental Information Processing > Membrane transport
